One subsystem of TRUNC_100 (petemeng/metagenomics-best-practices), a genome-scale metabolic model of an organism or community that the file does not name: 37 reactions and 1 gene.

1. ATP:D-glucose 6-phosphotransferase, EC 2.7.1.1, 2.7.1.2
   ATP + D-Glucose → H+ + ADP + D-glucose-6-phosphate  (cytosol)
   Genes: TRUNC_100__k141_12914_18
   KEGG R00299; MetaNetX MNXR100612

2. ITP:D-glucose 6-phosphotransferase, EC 2.7.1.1, 2.7.1.2
   D-Glucose + ITP → H+ + D-glucose-6-phosphate + IDP  (cytosol)
   Genes: TRUNC_100__k141_12914_18
   KEGG R00725; MetaNetX MNXR105324

3. ATP:D-fructose 6-phosphotransferase, EC 2.7.1.1, 2.7.1.2
   ATP + D-Fructose → H+ + ADP + D-fructose-6-phosphate  (cytosol)
   Genes: TRUNC_100__k141_12914_18
   KEGG R00760; MetaNetX MNXR106668

4. ITP:D-fructose 6-phosphotransferase, EC 2.7.1.1, 2.7.1.2
   ITP + D-Fructose → H+ + IDP + D-fructose-6-phosphate  (cytosol)
   Genes: TRUNC_100__k141_12914_18
   KEGG R00876; MetaNetX MNXR106729

5. dATP:D-glucose 6-phosphotransferase, EC 2.7.1.1, 2.7.1.2
   D-Glucose + dATP → H+ + D-glucose-6-phosphate + dADP  (cytosol)
   Genes: TRUNC_100__k141_12914_18
   KEGG R01139; MetaNetX MNXR105325

6. dATP:D-fructose 6-phosphotransferase, EC 2.7.1.1, 2.7.1.2
   D-Fructose + dATP → H+ + D-fructose-6-phosphate + dADP  (cytosol)
   Genes: TRUNC_100__k141_12914_18
   KEGG R01140; MetaNetX MNXR106836

7. ATP:D-mannose 6-phosphotransferase, EC 2.7.1.1, 2.7.1.2
   ATP + D-Mannose → H+ + ADP + D-mannose-6-phosphate  (cytosol)
   Genes: TRUNC_100__k141_12914_18
   KEGG R01326; MetaNetX MNXR95795

8. ITP:D-mannose 6-phosphotransferase, EC 2.7.1.1, 2.7.1.2
   ITP + D-Mannose → H+ + IDP + D-mannose-6-phosphate  (cytosol)
   Genes: TRUNC_100__k141_12914_18
   KEGG R01327; MetaNetX MNXR105328

9. dATP:D-mannose 6-phosphotransferase, EC 2.7.1.1, 2.7.1.2
   dATP + D-Mannose → H+ + D-mannose-6-phosphate + dADP  (cytosol)
   Genes: TRUNC_100__k141_12914_18
   KEGG R01330; MetaNetX MNXR105329

10. ATP:beta-D-glucose 6-phosphotransferase, EC 2.7.1.1, 2.7.1.2
   ATP + beta-D-Glucose → H+ + ADP + beta-D-Glucose 6-phosphate  (cytosol)
   Genes: TRUNC_100__k141_12914_18
   KEGG R01600; MetaNetX MNXR107081

11. ATP:D-glucosamine 6-phosphotransferase, EC 2.7.1.1, 2.7.1.2
   ATP + GLUM → H+ + ADP + D-Glucosamine phosphate  (cytosol)
   Genes: TRUNC_100__k141_12914_18
   KEGG R01961; MetaNetX MNXR100613

12. ITP:D-glucosamine 6-phosphotransferase, EC 2.7.1.1, 2.7.1.2
   ITP + GLUM → H+ + IDP + D-Glucosamine phosphate  (cytosol)
   Genes: TRUNC_100__k141_12914_18
   KEGG R01964; MetaNetX MNXR105330

13. dATP:D-glucosamine 6-phosphotransferase, EC 2.7.1.1, 2.7.1.2
   dATP + GLUM → H+ + D-Glucosamine phosphate + dADP  (cytosol)
   Genes: TRUNC_100__k141_12914_18
   KEGG R01965; MetaNetX MNXR105331

14. ATP:D-hexose 6-phosphotransferase, EC 2.7.1.1, 2.7.1.2
   ATP + D-Hexose → ADP + D-Hexose 6-phosphate  (cytosol)
   Genes: TRUNC_100__k141_12914_18
   KEGG R02848; MetaNetX MNXR107773

15. ITP:D-hexose 6-phosphotransferase, EC 2.7.1.1, 2.7.1.2
   ITP + D-Hexose → IDP + D-Hexose 6-phosphate  (cytosol)
   Genes: TRUNC_100__k141_12914_18
   KEGG R02849; MetaNetX MNXR107774

16. dATP:D-hexose 6-phosphotransferase, EC 2.7.1.1, 2.7.1.2
   dATP + D-Hexose → dADP + D-Hexose 6-phosphate  (cytosol)
   Genes: TRUNC_100__k141_12914_18
   KEGG R02850; MetaNetX MNXR107775

17. ATP:D-hexose 6-phosphotransferase, EC 2.7.1.1, 2.7.1.2
   ATP + Sorbitol → H+ + ADP + Sorbitol 6-phosphate  (cytosol)
   Genes: TRUNC_100__k141_12914_18
   KEGG R02865; MetaNetX MNXR107786

18. ITP:D-hexose 6-phosphotransferase, EC 2.7.1.1, 2.7.1.2
   ITP + Sorbitol → H+ + IDP + Sorbitol 6-phosphate  (cytosol)
   Genes: TRUNC_100__k141_12914_18
   KEGG R02867; MetaNetX MNXR107788

19. dATP:D-hexose 6-phosphotransferase, EC 2.7.1.1, 2.7.1.2
   dATP + Sorbitol → H+ + dADP + Sorbitol 6-phosphate  (cytosol)
   Genes: TRUNC_100__k141_12914_18
   KEGG R02868; MetaNetX MNXR107789

20. ITP:D-glucose 6-phosphotransferase, EC 2.7.1.1, 2.7.1.2
   ITP + ALPHA-D-GLUCOSE → H+ + IDP + 6-O-phosphonato-alpha-D-glucopyranose  (cytosol)
   Genes: TRUNC_100__k141_12914_18

21. ITP:D-glucose 6-phosphotransferase, EC 2.7.1.1, 2.7.1.2
   ITP + beta-D-Glucose → H+ + IDP + beta-D-Glucose 6-phosphate  (cytosol)
   Genes: TRUNC_100__k141_12914_18

22. ATP:D-fructose 6-phosphotransferase, EC 2.7.1.1, 2.7.1.2
   ATP + D-Fructose → H+ + ADP + 6-O-phosphonato-beta-D-fructofuranose  (cytosol)
   Genes: TRUNC_100__k141_12914_18

23. ITP:D-fructose 6-phosphotransferase, EC 2.7.1.1, 2.7.1.2
   ITP + D-Fructose → H+ + IDP + 6-O-phosphonato-beta-D-fructofuranose  (cytosol)
   Genes: TRUNC_100__k141_12914_18

24. dATP:D-glucose 6-phosphotransferase, EC 2.7.1.1, 2.7.1.2
   dATP + ALPHA-D-GLUCOSE → H+ + dADP + 6-O-phosphonato-alpha-D-glucopyranose  (cytosol)
   Genes: TRUNC_100__k141_12914_18

25. dATP:D-glucose 6-phosphotransferase, EC 2.7.1.1, 2.7.1.2
   dATP + beta-D-Glucose → H+ + dADP + beta-D-Glucose 6-phosphate  (cytosol)
   Genes: TRUNC_100__k141_12914_18

26. dATP:D-fructose 6-phosphotransferase, EC 2.7.1.1, 2.7.1.2
   D-Fructose + dATP → H+ + dADP + 6-O-phosphonato-beta-D-fructofuranose  (cytosol)
   Genes: TRUNC_100__k141_12914_18

27. ATP:D-mannose 6-phosphotransferase, EC 2.7.1.1, 2.7.1.2
   ATP + ALPHA-D-MANNOSE → H+ + ADP + D-mannose-6-phosphate  (cytosol)
   Genes: TRUNC_100__k141_12914_18

28. ATP:D-mannose 6-phosphotransferase, EC 2.7.1.1, 2.7.1.2
   ATP + beta-D-Mannose → H+ + ADP + D-mannose-6-phosphate  (cytosol)
   Genes: TRUNC_100__k141_12914_18

29. ITP:D-mannose 6-phosphotransferase, EC 2.7.1.1, 2.7.1.2
   ITP + ALPHA-D-MANNOSE → H+ + IDP + D-mannose-6-phosphate  (cytosol)
   Genes: TRUNC_100__k141_12914_18

30. ITP:D-mannose 6-phosphotransferase, EC 2.7.1.1, 2.7.1.2
   ITP + beta-D-Mannose → H+ + IDP + D-mannose-6-phosphate  (cytosol)
   Genes: TRUNC_100__k141_12914_18

31. dATP:D-mannose 6-phosphotransferase, EC 2.7.1.1, 2.7.1.2
   dATP + ALPHA-D-MANNOSE → H+ + D-mannose-6-phosphate + dADP  (cytosol)
   Genes: TRUNC_100__k141_12914_18

32. dATP:D-mannose 6-phosphotransferase, EC 2.7.1.1, 2.7.1.2
   dATP + beta-D-Mannose → H+ + D-mannose-6-phosphate + dADP  (cytosol)
   Genes: TRUNC_100__k141_12914_18

33. ATP:alpha-D-glucose 6-phosphotransferase, EC 2.7.1.1, 2.7.1.2
   ATP + ALPHA-D-GLUCOSE → H+ + ADP + 6-O-phosphonato-alpha-D-glucopyranose  (cytosol)
   Genes: TRUNC_100__k141_12914_18

34. ATP:D-glucosamine 6-phosphotransferase, EC 2.7.1.1, 2.7.1.2
   ATP + beta-D-Glucosamine → H+ + ADP + D-Glucosamine phosphate  (cytosol)
   Genes: TRUNC_100__k141_12914_18

35. ITP:D-glucosamine 6-phosphotransferase, EC 2.7.1.1, 2.7.1.2
   ITP + beta-D-Glucosamine → H+ + IDP + D-Glucosamine phosphate  (cytosol)
   Genes: TRUNC_100__k141_12914_18

36. dATP:D-glucosamine 6-phosphotransferase, EC 2.7.1.1, 2.7.1.2
   dATP + beta-D-Glucosamine → H+ + D-Glucosamine phosphate + dADP  (cytosol)
   Genes: TRUNC_100__k141_12914_18

37. ATP:D-fructose 6-phosphotransferase, EC 2.7.1.1, 2.7.1.2
   ATP + FRUCTOSE → H+ + ADP + 6-O-phosphonato-beta-D-fructofuranose  (cytosol)
   Genes: TRUNC_100__k141_12914_18

Subsystem: trehalose degradation I (low osmolarity)